# Polyketide sugar unit biosynthesis - Escherichia coli O83:H1 NRG 857C (AIEC)
KEGG pathway eln00523
Organism: Escherichia coli O83:H1 NRG 857C (AIEC) (Prokaryotes > Bacteria > Enterobacteria > Escherichia)
Genes are placed on KEGG's reference pathway by orthology. The organism may not use every step.
Class: Metabolism > Metabolism of terpenoids and polyketides

[dTDP-L-Rha biosynthesis, Glc-1P => dTDP-L-Rha (module M00793, partly present)]
1) D-Glucose 1-phosphate => dTDP-glucose. dTTP + D-Glucose 1-phosphate <=> Diphosphate + dTDP-glucose (R02328, EC 2.7.7.24). Catalysed by glucose-1-phosphate thymidylyltransferase: NRG857_18820.
2) dTDP-glucose => dTDP-4-oxo-6-deoxy-D-glucose. dTDP-glucose <=> dTDP-4-oxo-6-deoxy-D-glucose + H2O (R06513, EC 4.2.1.46). Catalysed by dTDP-glucose 4,6-dehydratase: NRG857_18815.
3) dTDP-4-oxo-6-deoxy-D-glucose => dTDP-4-dehydro-beta-L-rhamnose. Reaction R06514. No gene is listed for this step.
4) dTDP-4-dehydro-beta-L-rhamnose => dTDP-L-rhamnose. Reaction R02777. No gene is listed for this step.
